Glycine and Serine Metabolism in an organism or community that the file does not name
Subsystem of SRR9220222.asm1 (Gibbons-Lab/2021_microbiome_course_data), a genome-scale metabolic model of an organism or community that the file does not name. It holds 17 reactions and 30 genes.
The model file names no subsystems; reactions are grouped by the subsystem or pathway that their identifiers have in BiGG, VMH, KEGG or MetaCyc, so a group may be only a fragment of its pathway.

1. 4-hydroxy-L-threonine aldolase (4HTHRA)
   4-Hydroxy-L-threonine ⇌ Glycolaldehyde + Glycine  (cytosol)
   Genes: k141_315_127

2. Glycine hydroxymethyltransferase, reversible (GHMT2r), EC 2.1.2.1
   L-Serine + 5,6,7,8-Tetrahydrofolate ⇌ Glycine + H2O + 5,10-Methylenetetrahydrofolate  (cytosol)
   Genes: k141_238_84 or k141_311_32

3. Glycine C-acetyltransferase (GLYAT), EC 2.3.1.29, 2.3.1.37
   Acetyl-CoA + Glycine ⇌ L-2-Amino-3-oxobutanoate + Coenzyme A  (cytosol)
   Genes: k141_308_46

4. (S)-alpha-hydroxyglutarate dehydrogenase (AHGDx), EC 1.1.1.272, 1.1.1.399
   (S)-2-Hydroxyglutarate + Nicotinamide adenine dinucleotide ⇌ 2-Oxoglutarate + H+ + Nicotinamide adenine dinucleotide - reduced  (cytosol)
   Genes: k141_141_14

5. D-serine dehydrogenase (DSERDHr)
   Nicotinamide adenine dinucleotide phosphate + D-Serine ⇌ 2-Aminomalonate semialdehyde + H+ + Nicotinamide adenine dinucleotide phosphate - reduced  (cytosol)
   Genes: k141_107_36

6. L-serine dehydrogenase (LSERDHr), EC 1.1.1.276
   Nicotinamide adenine dinucleotide phosphate + L-Serine ⇌ 2-Aminomalonate semialdehyde + H+ + Nicotinamide adenine dinucleotide phosphate - reduced  (cytosol)
   Genes: k141_107_36

7. Glycerate kinase (GLYCK2), EC 2.7.1.165, 2.7.1.31
   ATP + (R)-Glycerate → D-Glycerate 2-phosphate + ADP + H+  (cytosol)
   Genes: k141_222_1 or k141_77_122 or k141_95_26

8. Homoserine dehydrogenase  NADH   irreversible (HSDxi), EC 1.1.1.3
   L-Aspartate 4-semialdehyde + H+ + Nicotinamide adenine dinucleotide - reduced → L-Homoserine + Nicotinamide adenine dinucleotide  (cytosol)
   Genes: k141_6_44

9. Phosphoglycerate dehydrogenase (PGCD), EC 1.1.1.95
   3-Phospho-D-glycerate + Nicotinamide adenine dinucleotide → 3-Phosphohydroxypyruvate + H+ + Nicotinamide adenine dinucleotide - reduced  (cytosol)
   Genes: k141_141_14 or k141_254_21 or k141_307_62 or (k141_129_9 and k141_141_14)

10. Phosphoserine transaminase (PSERT), EC 2.6.1.52
   3-Phosphohydroxypyruvate + L-Glutamate → 2-Oxoglutarate + O-Phospho-L-serine  (cytosol)
   Genes: k141_64_2

11. Phosphoserine phosphatase (L-serine) (PSP_L), EC 3.1.3.3
   H2O + O-Phospho-L-serine → Phosphate + L-Serine  (cytosol)
   Genes: k141_167_24 or k141_226_56

12. L-serine deaminase (SERD_L), EC 4.3.1.15, 4.3.1.17, 4.3.1.19
   L-Serine → Ammonium + Pyruvate  (cytosol)
   Genes: k141_120_8 or k141_129_121 or k141_224_2 or k141_307_79 or k141_95_17 or k141_95_22 or (k141_129_121 and k141_307_79)

13. Phospho-L-serine phosphatase (periplasmic) (PSP_Lpp), EC 3.1.3.3
   H2O + O-Phospho-L-serine → Phosphate + L-Serine  (periplasm)
   Genes: k141_117_35 or k141_99_17

14. Sarcosine oxidase (SARCOX), EC 1.5.3.1
   H2O + O2 + Sarcosine → Formaldehyde + Glycine + Hydrogen peroxide  (cytosol)
   Genes: k141_208_21 or k141_238_87

15. D-serine deaminase (SERD_D), EC 4.3.1.18
   D-Serine → Ammonium + Pyruvate  (cytosol)
   Genes: k141_129_121 or k141_175_10

16. S-2-hydroxyglutarate oxidase (SHGO)
   (S)-2-Hydroxyglutarate + O2 → 2-Oxoglutarate + Hydrogen peroxide  (cytosol)
   Genes: k141_77_3

17. L-threonine dehydrogenase (THRD), EC 1.1.1.103
   Nicotinamide adenine dinucleotide + L-Threonine → L-2-Amino-3-oxobutanoate + H+ + Nicotinamide adenine dinucleotide - reduced  (cytosol)
   Genes: k141_282_11 or k141_308_47